One subsystem of Path2Models BMID000000141719, a genome-scale metabolic model of Bifidobacterium longum subsp. infantis (strain 157F): 9 reactions and 5 genes.
The model assigns no subsystems; reactions are grouped by the KEGG pathway of their KEGG reaction, so a group may be only a fragment of its pathway. Arrows are two-way because the pipeline did not curate directions.

- H(+) + pyridoxamine 5'-phosphate(1-) + ADP <=> ATP + pyridoxaminium(1+) in the intracellular. ATP:pyridoxal 5'-phosphotransferase (EC 2.7.1.35), encoded by BLIF_0714.
- H2O + pyridoxamine 5'-phosphate(1-) <=> pyridoxaminium(1+) + phosphate in the intracellular. pyridoxamine-5'-phosphate phosphohydrolase (EC 3.1.3.74), encoded by BLIF_0714.
- H(+) + pyridoxine 5'-phosphate(2-) + ADP <=> ATP + pyridoxine in the intracellular. ATP:pyridoxine 5'-phosphotransferase (EC 2.7.1.-, 2.7.1.35), encoded by BLIF_0714.
- H2O + pyridoxine 5'-phosphate(2-) <=> pyridoxine + phosphate in the intracellular. pyridoxine-5'-phosphate phosphohydrolase (EC 3.1.3.74), encoded by BLIF_0714.
- H2O + 4-(phosphonooxy)-L-threonine <=> 4-hydroxy-L-threonine + phosphate in the intracellular. O-Phospho-4-hydroxy-L-threonine phospho-lyase (adding water) (EC 4.2.3.1), encoded by BLIF_0602.
- 2-oxoglutarate + 4-(phosphonooxy)-L-threonine <=> (R)-3-hydroxy-2-oxo-4-(phosphonatoooxy)butanoate + L-glutamate in the intracellular. O-Phospho-4-hydroxy-L-threonine:2-oxoglutarate aminotransferase (EC 2.6.1.52), encoded by BLIF_1673.
- H(+) + pyridoxal 5'-phosphate + 3 H2O + L-glutamate + phosphate <=> D-ribulose 5-phosphate(2-) + L-glutamine zwitterion + D-glyceraldehyde 3-phosphate in the intracellular. Pyridoxal 5-phosphate synthase (EC 4.3.3.6), encoded by BLIF_0485 or BLIF_0484.
- H(+) + pyridoxal 5'-phosphate + ADP <=> ATP + pyridoxal in the intracellular. ATP:pyridoxal 5'-phosphotransferase (EC 2.7.1.35), encoded by BLIF_0714.
- pyridoxal + phosphate <=> pyridoxal 5'-phosphate + H2O in the intracellular. pyridoxal-5'-phosphate phosphohydrolase (EC 3.1.3.74), encoded by BLIF_0714.

Genes: BLIF_0485, BLIF_0484, BLIF_0714, BLIF_0602, BLIF_1673

Subsystem: Vitamin B6 metabolism